One subsystem of Lachnobacterium_bovis_C6A12_[LacbovC6A12_FD]-draft (thh32/MiMiC2), a genome-scale metabolic model of Lachnobacterium bovis C6A12: 30 reactions and 3 genes.

1. (3R)-3-Hydroxypalmitoyl-[acyl-carrier-protein]:NADP+ oxidoreductase, EC 1.1.1.100
   NADP + R-3-hydroxypalmitoyl-acyl-carrierprotein- ⇌ H+ + NADPH + 3-oxohexadecanoyl-acp  (cytosol)
   Genes: scaffold00005_106793_107506

2. (3R)-3-Hydroxyhexanoyl-[acyl-carrier-protein]:NADP+ oxidoreductase, EC 1.1.1.100
   NADP + D-3-Hydroxyhexanoyl-[acp] ⇌ H+ + NADPH + 3-Oxohexanoyl-[acp]  (cytosol)
   Genes: scaffold00005_106793_107506

3. (3R)-3-Hydroxybutanoyl-[acyl-carrier protein]:NADP+ oxidoreductase, EC 1.1.1.100
   NADP + (R)-3-Hydroxybutanoyl-[acyl-carrier protein] ⇌ H+ + NADPH + Acetoacetyl-ACP  (cytosol)
   Genes: scaffold00005_106793_107506

4. (3R)-3-Hydroxydodecanoyl-[acyl-carrier-protein]:NADP+ oxidoreductase, EC 1.1.1.100
   NADP + D-3-Hydroxydodecanoyl-[acp] ⇌ H+ + NADPH + 3-oxododecanoyl-acp  (cytosol)
   Genes: scaffold00005_106793_107506

5. (3R)-3-Hydroxyoctanoyl-[acyl-carrier-protein]:NADP+ oxidoreductase, EC 1.1.1.100
   NADP + (R)-3-Hydroxyoctanoyl-[acyl-carrier protein] ⇌ H+ + NADPH + 3-oxooctanoyl-acp  (cytosol)
   Genes: scaffold00005_106793_107506

6. (3R)-3-Hydroxytetradecanoyl-[acyl-carrier-protein]:NADP+ oxidoreductase, EC 1.1.1.100
   NADP + HMA ⇌ H+ + NADPH + 3-oxotetradecanoyl-acp  (cytosol)
   Genes: scaffold00005_106793_107506

7. Octanoyl-[acyl-carrier protein]:malonyl-[acyl-carrier-protein] C-acyltransferase (decarboxylating), EC 2.3.1.179, 2.3.1.41
   H+ + Octanoyl-ACP + Malonyl-acyl-carrierprotein- → CO2 + 3-oxodecanoyl-acp + ACP  (cytosol)
   Genes: scaffold00005_107554_108795 or scaffold00005_102789_103712

8. (3R)-3-Hydroxydecanoyl-[acyl-carrier-protein]:NADP+ oxidoreductase, EC 1.1.1.100
   H+ + NADPH + 3-oxodecanoyl-acp → NADP + (R)-3-Hydroxydecanoyl-[acyl-carrier protein]  (cytosol)
   Genes: scaffold00005_106793_107506

9. Tetradecanoyl-[acyl-carrier protein]:malonyl-[acyl-carrier-protein] C-acyltransferase (decarboxylating), EC 2.3.1.179, 2.3.1.41
   H+ + Malonyl-acyl-carrierprotein- + Myristoyl-ACP → CO2 + 3-oxohexadecanoyl-acp + ACP  (cytosol)
   Genes: scaffold00005_107554_108795 or scaffold00005_102789_103712

10. dodecanoyl-[acyl-carrier-protein]:malonyl-[acyl-carrier-protein] C-acyltransferase (decarboxylating), EC 2.3.1.179, 2.3.1.41
   H+ + Malonyl-acyl-carrierprotein- + Dodecanoyl-ACP → CO2 + 3-oxotetradecanoyl-acp + ACP  (cytosol)
   Genes: scaffold00005_107554_108795 or scaffold00005_102789_103712

11. butyryl-[acyl-carrier protein]:malonyl-[acyl-carrier-protein] C-acyltransferase (decarboxylating), EC 2.3.1.179, 2.3.1.41
   H+ + Malonyl-acyl-carrierprotein- + Butyryl-ACP → CO2 + 3-Oxohexanoyl-[acp] + ACP  (cytosol)
   Genes: scaffold00005_107554_108795 or scaffold00005_102789_103712

12. Decanoyl-[acyl-carrier protein]:malonyl-[acyl-carrier-protein] C-acyltransferase (decarboxylating), EC 2.3.1.179, 2.3.1.41
   H+ + Malonyl-acyl-carrierprotein- + Decanoyl-ACP → CO2 + 3-oxododecanoyl-acp + ACP  (cytosol)
   Genes: scaffold00005_107554_108795 or scaffold00005_102789_103712

13. hexanoyl-[acyl-carrier protein]:malonyl-[acyl-carrier-protein] C-acyltransferase (decarboxylating), EC 2.3.1.179, 2.3.1.41
   H+ + Malonyl-acyl-carrierprotein- + Hexanoyl-ACP → CO2 + 3-oxooctanoyl-acp + ACP  (cytosol)
   Genes: scaffold00005_107554_108795 or scaffold00005_102789_103712

14. 3-oxoacyl-[acyl-carrier-protein] synthase (n-C12:1), EC 2.3.1.179, 2.3.1.41
   H+ + Malonyl-acyl-carrierprotein- + cis-dec-3-enoyl-[acyl-carrier protein] → CO2 + ACP + 3-oxo-cis-dodec-5-enoyl-[acyl-carrier protein]  (cytosol)
   Genes: scaffold00005_107554_108795

15. 3-oxoacyl-[acyl-carrier-protein] reductase (n-C12:1), EC 1.1.1.100
   H+ + NADPH + 3-oxo-cis-dodec-5-enoyl-[acyl-carrier protein] ⇌ NADP + (R)-3-hydroxy-cis-dodec-5-enoyl-[acyl-carrier protein]  (cytosol)
   Genes: scaffold00005_106793_107506

16. 3-oxoacyl-[acyl-carrier-protein] synthase (n-C14:1), EC 2.3.1.179, 2.3.1.41
   H+ + Malonyl-acyl-carrierprotein- + cis-dodec-5-enoyl-[acyl-carrier protein] → CO2 + ACP + 3-oxo-cis-myristol-7-eoyl-[acyl-carrier protein]  (cytosol)
   Genes: scaffold00005_107554_108795

17. 3-oxoacyl-[acyl-carrier-protein] reductase (n-C14:1), EC 1.1.1.100
   H+ + NADPH + 3-oxo-cis-myristol-7-eoyl-[acyl-carrier protein] ⇌ NADP + (R)-3-hydroxy-cis-myristol-7-eoyl-[acyl-carrier protein]  (cytosol)
   Genes: scaffold00005_106793_107506

18. 3-oxoacyl-[acyl-carrier-protein] synthase (n-C16:1), EC 2.3.1.179, 2.3.1.41
   H+ + Malonyl-acyl-carrierprotein- + Tetradecenoyl-ACP → CO2 + ACP + 3-oxo-cis-palm-9-eoyl-[acyl-carrier protein]  (cytosol)
   Genes: scaffold00005_107554_108795

19. 3-oxoacyl-[acyl-carrier-protein] reductase (n-C16:1), EC 1.1.1.100
   H+ + NADPH + 3-oxo-cis-palm-9-eoyl-[acyl-carrier protein] ⇌ NADP + (R)-3-hydroxy-cis-palm-9-eoyl-[acyl-carrier protein]  (cytosol)
   Genes: scaffold00005_106793_107506

20. 3-oxoacyl-[acyl-carrier-protein] synthase (n-C18:0), EC 2.3.1.179, 2.3.1.41
   H+ + Malonyl-acyl-carrierprotein- + Palmitoyl-ACP → CO2 + ACP + 3-Oxooctadecanoyl-[acyl-carrier protein]  (cytosol)
   Genes: scaffold00005_107554_108795

21. 3-oxoacyl-[acyl-carrier-protein] reductase (n-C18:0), EC 1.1.1.100
   H+ + NADPH + 3-Oxooctadecanoyl-[acyl-carrier protein] ⇌ NADP + R-3-Hydroxyoctadecanoyl-acyl-carrierprotein-  (cytosol)
   Genes: scaffold00005_106793_107506

22. 3-oxoacyl-[acyl-carrier-protein] synthase (n-C18:1), EC 2.3.1.179, 2.3.1.41
   H+ + Malonyl-acyl-carrierprotein- + Hexadecenoyl-ACP → CO2 + ACP + 3-oxo-cis-vacc-11-enoyl-[acyl-carrier protein]  (cytosol)
   Genes: scaffold00005_107554_108795

23. 3-oxoacyl-[acyl-carrier-protein] reductase (n-C18:1), EC 1.1.1.100
   H+ + NADPH + 3-oxo-cis-vacc-11-enoyl-[acyl-carrier protein] ⇌ NADP + (R)-3-hydroxy-cis-vacc-11-enoyl-[acyl-carrier protein]  (cytosol)
   Genes: scaffold00005_106793_107506

24. b-ketoacyl synthetase (Iso-C14:0), EC 2.3.1.179, 2.3.1.41
   12 H+ + 8 NADPH + 4 Malonyl-acyl-carrierprotein- + Iso-C6:0 ACP → 4 H2O + 4 CO2 + 8 NADP + 4 ACP + Iso-C14:0 ACP  (cytosol)
   Genes: scaffold00005_107554_108795

25. b-ketoacyl synthetase (Iso-C15:0), EC 2.3.1.179, 2.3.1.41
   12 H+ + 8 NADPH + 4 Malonyl-acyl-carrierprotein- + Iso-C7:0 ACP → 4 H2O + 4 CO2 + 8 NADP + 4 ACP + iso-C15:0 ACP  (cytosol)
   Genes: scaffold00005_107554_108795

26. b-ketoacyl synthetase (C15:0), EC 2.3.1.179, 2.3.1.41
   15 H+ + 10 NADPH + 5 Malonyl-acyl-carrierprotein- + Fatty Acid (n-C5:0 ACP) → 5 H2O + 5 CO2 + 10 NADP + 5 ACP + pentadecanoyl-ACP (n-C15:0ACP)  (cytosol)
   Genes: scaffold00005_107554_108795

27. b-ketoacyl synthetase (Iso-C16:0), EC 2.3.1.179, 2.3.1.41
   15 H+ + 10 NADPH + 5 Malonyl-acyl-carrierprotein- + Iso-C6:0 ACP → 5 H2O + 5 CO2 + 10 NADP + 5 ACP + Iso-C16:0 ACP  (cytosol)
   Genes: scaffold00005_107554_108795

28. b-ketoacyl synthetase (C17:0), EC 2.3.1.179, 2.3.1.41
   18 H+ + 12 NADPH + 6 Malonyl-acyl-carrierprotein- + Fatty Acid (n-C5:0 ACP) → 6 H2O + 6 CO2 + 12 NADP + 6 ACP + heptadecanoyl-ACP (n-C17:0ACP)  (cytosol)
   Genes: scaffold00005_107554_108795

29. MALONYL-ACPDECARBOX-RXN, EC 2.3.1.179, 2.3.1.41
   H+ + Malonyl-acyl-carrierprotein- → CO2 + Acetyl-ACP  (cytosol)
   Genes: scaffold00005_107554_108795

30. Acyl-[acyl-carrier-protein]:malonyl-[acyl-carrier-protein] C-acyltransferase (decarboxylating), EC 2.3.1.179, 2.3.1.41
   H+ + Malonyl-acyl-carrierprotein- + Acetyl-ACP → CO2 + Acetoacetyl-ACP + ACP  (cytosol)
   Genes: scaffold00005_107554_108795 or scaffold00005_102789_103712

Genes: scaffold00005_106793_107506, scaffold00005_107554_108795, scaffold00005_102789_103712

Subsystem: 8-amino-7-oxononanoate biosynthesis I